Nitrotoluene degradation - Psychrobacter sp. PRwf-1
KEGG pathway prw00633
Organism: Psychrobacter sp. PRwf-1 (Prokaryotes > Bacteria > other Gammaproteobacteria > Psychrobacter)
Derived from the reference map by orthology, which does not show that the pathway is active here.
Class: Metabolism > Xenobiotics biodegradation and metabolism

[Reactions]
  Trinitrotoluene => 4-Hydroxylamino-2,6-dinitrotoluene. Trinitrotoluene + 2 NADPH + 2 H+ <=> 4-Hydroxylamino-2,6-dinitrotoluene + 2 NADP+ + H2O (R08014, EC 1.-.-.-). Catalysed by N-ethylmaleimide reductase: PsycPRwf_0341.
  Trinitrotoluene => 4-Hydroxylamino-2,6-dinitrotoluene. Trinitrotoluene + 2 NADH + 2 H+ <=> 4-Hydroxylamino-2,6-dinitrotoluene + 2 NAD+ + H2O (R08017, EC 1.-.-.-). Catalysed by N-ethylmaleimide reductase: PsycPRwf_0341.
  Trinitrotoluene => 2-Hydroxylamino-4,6-dinitrotoluene. Trinitrotoluene + 2 NADH + 2 H+ <=> 2-Hydroxylamino-4,6-dinitrotoluene + 2 NAD+ + H2O (R08042, EC 1.-.-.-). Catalysed by N-ethylmaleimide reductase: PsycPRwf_0341.
